Butanoate metabolism in Clostridiales bacterium mt11
Subsystem of AGORA2 Clostridiales bacterium mt11, a genome-scale metabolic model of Clostridiales bacterium mt11, version 2.01. It holds 4 reactions and 3 genes.

- Acetate + Butanoyl-CoA <-> Acetyl-CoA + Butyrate in the cytosol. Acetyl-CoA:butyrate-CoA transferase, reversible (EC 2.8.3.8), encoded by BN2005_RS16020 or BN2005_RS16015.
- Acetoacetyl-CoA + Acetate <-> Acetoacetate + Acetyl-CoA in the cytosol. Acetyl-CoA:acetoacetyl-CoA transferase, reversible (EC 2.8.3.8), encoded by BN2005_RS16020 or BN2005_RS16015.
- Acetoacetate + Butanoyl-CoA <-> Acetoacetyl-CoA + Butyrate in the cytosol. butyrate---acetoacetate CoA-transferase (EC 2.8.3.9), encoded by BN2005_RS16020 or BN2005_RS16015.
- Acetoacetyl-CoA + H+ + NADPH <-> (S)-3-hydroxybutanoyl-CoA(4-) + NADP+ in the cytosol. acetoacetyl-CoA reductase (EC 1.1.1.36), encoded by BN2005_RS02075.

Genes: BN2005_RS16020, BN2005_RS16015, BN2005_RS02075